# Cardiolipin Biosynthesis CL(i-14:0/i-17:0/a-15:0/a-15:0)[rac] (PW477053)

Organism: Homo sapiens
Category: Metabolic

## Reactions among these elements
1. Dihydroxyacetone phosphate + NADH => Glycerol 3-phosphate + NAD; enzyme: Glycerol-3-phosphate dehydrogenase [NAD(+)], cytoplasmic (GPD1)
2. Isotetradecanoyl-CoA + Glycerol 3-phosphate => Coenzyme A + LysoPA(i-14:0/0:0); enzyme: Glycerol-3-phosphate acyltransferase (GPAM)
3. LysoPA(i-14:0/0:0) + Isoheptadecanoyl-CoA => PA(i-14:0/i-17:0) + Coenzyme A; enzyme: 1-Acyl-sn-glycerol-3-phosphate acyltransferase epsilon (AGPAT5)
4. Cytidine triphosphate + PA(i-14:0/i-17:0) => Pyrophosphate + CDP-DG(i-14:0/i-17:0); enzyme: Phosphatidate cytidylyltransferase 2 (CDS2)
5. CDP-DG(i-14:0/i-17:0) + Glycerol 3-phosphate => PGP(i-14:0/i-17:0) + Cytidine monophosphate; enzyme: CDP-diacylglycerol--glycerol-3-phosphate 3-phosphatidyltransferase, mitochondrial (PGS1)

## Proteins
Glycerol-3-phosphate dehydrogenase [NAD(+)], cytoplasmic (GPD1, P21695); 1-Acyl-sn-glycerol-3-phosphate acyltransferase epsilon (AGPAT5, Q9NUQ2); Phosphatidate cytidylyltransferase 2 (CDS2, O95674); CDP-diacylglycerol--glycerol-3-phosphate 3-phosphatidyltransferase, mitochondrial (PGS1, Q32NB8); Phosphatidylglycerophosphatase and protein-tyrosine phosphatase 1 (PTPMT1, Q8WUK0); Cardiolipin synthase (CRLS1, Q9UJA2); Glycerol-3-phosphate acyltransferase

## Genes in the diagram
GPAM

## Metabolites
CDP-DG(a-15:0/a-15:0); CDP-DG(i-14:0/i-17:0); Coenzyme A; Cytidine monophosphate; Cytidine triphosphate; Dihydroxyacetone phosphate; Glycerol 3-phosphate; Hydrogen Ion; Isoheptadecanoyl-CoA; Isotetradecanoyl-CoA; LysoPA(i-14:0/0:0); NAD; NADH; PA(i-14:0/i-17:0); PG(16:0/16:0); PGP(i-14:0/i-17:0); Phosphate; Pyrophosphate; Water

## Summary
Cardiolipin (CL) is an important component of the inner mitochondrial membrane where it constitutes about 20% of the total lipid composition. It is essential for the optimal function of numerous enzymes that are involved in mitochondrial energy metabolism (Wikipedia). Cardiolipin biosynthesis occurs mainly in the mitochondria, but there also exists an alternative synthesis route for CDP-diacylglycerol that takes place in the endoplasmic reticulum. This second route may supplement this pathway. All membrane-localized enzymes are coloured dark green in the image. First, dihydroxyacetone phosphate (or glycerone phosphate) from glycolysis is used by the cytosolic enzyme glycerol-3-phosphate dehydrogenase [NAD(+)] to synthesize sn-glycerol 3-phosphate. Second, the mitochondrial outer membrane enzyme glycerol-3-phosphate acyltransferase esterifies an acyl-group to the sn-1 position of sn-glycerol 3-phosphate to form 1-acyl-sn-glycerol 3-phosphate (lysophosphatidic acid or LPA). Third, the enzyme 1-acyl-sn-glycerol-3-phosphate acyltransferase converts LPA into phosphatidic acid (PA or 1,2-diacyl-sn-glycerol 3-phosphate) by esterifying an acyl-group to the sn-2 position of the glycerol backbone. PA is then transferred to the inner mitochondrial membrane to continue cardiolipin synthesis. Fourth, magnesium-dependent phosphatidate cytidylyltransferase catalyzes the conversion of PA into CDP-diacylglycerol. Fifth, CDP-diacylglycerol--glycerol-3-phosphate 3-phosphatidyltransferase synthesizes phosphatidylglycerophosphate (PGP). Sixth, phosphatidylglycerophosphatase and protein-tyrosine phosphatase dephosphorylates PGP to form phosphatidylglycerol (PG). Last, cardiolipin synthase catalyzes the synthesis of cardiolipin by transferring a phosphatidyl group from a second CDP-diacylglycerol to PG. It requires a divalent metal cation cofactor.

## References
PMID 16678169, PMID 21173190, PMID 22409430, PMID 16460752